Cardiolipin Biosynthesis CL(14:0/22:5(4Z,7Z,10Z,13Z,16Z)/22:5(4Z,7Z,10Z,13Z,16Z)/22:6(4Z,7Z,10Z,13Z,16Z,19Z)) (SMP0277005)

Organism: Mus musculus
Category: Metabolite Pathway / Metabolic
Propagated by homology from SMP0202611

Summary
Cardiolipin (CL) is an important component of the inner mitochondrial membrane where it constitutes about 20% of the total lipid composition. It is essential for the optimal function of numerous enzymes that are involved in mitochondrial energy metabolism (Wikipedia). Cardiolipin biosynthesis occurs mainly in the mitochondria, but there also exists an alternative synthesis route for CDP-diacylglycerol that takes place in the endoplasmic reticulum. This second route may supplement this pathway. All membrane-localized enzymes are coloured dark green in the image. First, dihydroxyacetone phosphate (or glycerone phosphate) from glycolysis is used by the cytosolic enzyme glycerol-3-phosphate dehydrogenase [NAD(+)] to synthesize sn-glycerol 3-phosphate. Second, the mitochondrial outer membrane enzyme glycerol-3-phosphate acyltransferase esterifies an acyl-group to the sn-1 position of sn-glycerol 3-phosphate to form 1-acyl-sn-glycerol 3-phosphate (lysophosphatidic acid or LPA). Third, the enzyme 1-acyl-sn-glycerol-3-phosphate acyltransferase converts LPA into phosphatidic acid (PA or 1,2-diacyl-sn-glycerol 3-phosphate) by esterifying an acyl-group to the sn-2 position of the glycerol backbone. PA is then transferred to the inner mitochondrial membrane to continue cardiolipin synthesis. Fourth, magnesium-dependent phosphatidate cytidylyltransferase catalyzes the conversion of PA into CDP-diacylglycerol. Fifth, CDP-diacylglycerol--glycerol-3-phosphate 3-phosphatidyltransferase synthesizes phosphatidylglycerophosphate (PGP). Sixth, phosphatidylglycerophosphatase and protein-tyrosine phosphatase dephosphorylates PGP to form phosphatidylglycerol (PG). Last, cardiolipin synthase catalyzes the synthesis of cardiolipin by transferring a phosphatidyl group from a second CDP-diacylglycerol to PG. It requires a divalent metal cation cofactor.

References
PMID 3027100, PMID 3755721, PMID 3015943